Murein Recycling in an organism or community that the file does not name
Subsystem of CS_bin_22_pep (JianfengLiu1/Biohydrogen_GEMs_iMeta), a genome-scale metabolic model of an organism or community that the file does not name. It holds 4 reactions and 2 genes.
The model file names no subsystems; reactions are grouped by the subsystem or pathway that their identifiers have in BiGG, VMH, KEGG or MetaCyc, so a group may be only a fragment of its pathway.

1. Murein L,D-endopeptidase (murein5px3p) (periplasm) (MLDEP2pp)
   H2O + Two disacharide linked murein units, pentapeptide corsslinked tripeptide (A2pm->A2pm) (middle of chain) -> Two linked disacharide pentapeptide and tripeptide murein units (uncrosslinked, middle of chain)  (periplasm)
   Genes: CS_bin_22_GM000963

2. Murein lytic transglycosylase (murein4p3p) (periplasm) (MLTGY2pp)
   Two linked disacharide tetrapeptide and tripeptide murein units (uncrosslinked, middle of chain) -> N-Acetyl-D-glucosamine(anhydrous)N-Acetylmuramyl-tripeptide + N-Acetyl-D-glucosamine(anhydrous)N-Acetylmuramyl-tetrapeptide  (periplasm)

3. N-Acetyl-D-glucosamine(anhydrous)N-Acetylmuramyl-tripeptide amidase (periplasm) (AGM3PApp)
   N-Acetyl-D-glucosamine(anhydrous)N-Acetylmuramyl-tripeptide + H2O -> L-alanine-D-glutamate-meso-2,6-diaminoheptanedioate + N-Acetyl-D-glucosamine(anhydrous)N-Acetylmuramic acid  (periplasm)
   Genes: CS_bin_22_GM000261

4. N-Acetyl-D-glucosamine(anhydrous)N-Acetylmuramyl-tetrapeptide amidase (periplasm) (AGM4PApp)
   N-Acetyl-D-glucosamine(anhydrous)N-Acetylmuramyl-tetrapeptide + H2O -> L-alanine-D-glutamate-meso-2,6-diaminoheptanedioate-D-alanine + N-Acetyl-D-glucosamine(anhydrous)N-Acetylmuramic acid  (periplasm)
   Genes: CS_bin_22_GM000261

Genes: CS_bin_22_GM000261, CS_bin_22_GM000963